Staphylococcus_intermedius_ATCC_27335 (opencobra/cobratoolbox): Starch and sucrose metabolism
Organism: Staphylococcus intermedius
13 reactions and 11 genes.

- Maltose + maltotriose → D-glucose + Maltotetraose in the cytosol. Amylomaltase (maltotriose) (EC 2.4.1.25), encoded by g.31991.CDS.1517.
- 2 D-Glucose 1-phosphate + H+ ⇌ Alpha-D-Glucose 1,6-bisphosphate + D-glucose in the cytosol. D Glucose 1 phosphate D glucose 1 phosphate 6 phosphotransferase, encoded by g.31991.CDS.1107.
- Maltose + Maltotetraose → D-glucose + maltopentaose in the cytosol. Amylomaltase (maltotetraose) (EC 2.4.1.25), encoded by g.31991.CDS.1517.
- Maltose + maltopentaose → D-glucose + Maltohexaose in the cytosol. Amylomaltase (maltopentaose) (EC 2.4.1.25), encoded by g.31991.CDS.1517.
- Maltose + Maltohexaose → D-glucose + maltoheptaose in the cytosol. Amylomaltase (maltohexaose) (EC 2.4.1.25), encoded by g.31991.CDS.1517.
- H2O + Sucrose 6-phosphate → D-Fructose + D-Glucose 6-phosphate in the cytosol. beta-fructofuranosidase (EC 3.2.1.26), encoded by g.31991.CDS.1802 or g.31991.CDS.819.
- ADP alpha-D-glucoside(2-) → ADP + Glycogen + H+ in the cytosol. glycogen synthase (ADPGlc) (EC 2.4.1.21), encoded by g.31991.CDS.327.
- Glycogen + phosphate → D-Glucose 1-phosphate in the cytosol. glycogen phosphorylase, encoded by g.31991.CDS.426 or g.31991.CDS.1674.
- 3-Phospho-D-glyceroyl phosphate + D-Glucose 1-phosphate → 3-Phospho-D-glycerate + Alpha-D-Glucose 1,6-bisphosphate in the cytosol. 3 phospho D glyceroyl phosphate alpha D glucose 1 phosphate 6 phosphotransferase, encoded by g.31991.CDS.1769.
- H2O + Maltose → 2 D-glucose in the cytosol. Alpha-Glucosidase (EC 3.2.1.20), encoded by g.31991.CDS.109.
- H2O + Maltose 6-phosphate → D-Glucose 6-phosphate + D-glucose in the cytosol. maltose-6-phosphate hydrolase, no gene assigned.
- Acetyl-CoA + Maltose ⇌ Acetyl-maltose + CoA in the cytosol. maltose O-acetyltransferase (EC 2.3.1.79), encoded by g.31991.CDS.1544.
- H2O + alpha,alpha-Trehalose 6-phosphate → D-Glucose 6-phosphate + D-glucose in the cytosol. trehalose-6-phosphate hydrolase (EC 3.2.1.122, 3.2.1.93), encoded by g.31991.CDS.360.

Genes: g.31991.CDS.1517, g.31991.CDS.1802, g.31991.CDS.819, g.31991.CDS.1769, g.31991.CDS.1107, g.31991.CDS.426, g.31991.CDS.1674, g.31991.CDS.327, g.31991.CDS.109, g.31991.CDS.1544, g.31991.CDS.360